# Cardiolipin Biosynthesis CL(i-13:0/a-13:0/i-12:0/i-13:0) (SMP0055378, PW056295)

Organism: Homo sapiens
Category: Disease

## Summary
Cardiolipin (CL) is an important component of the inner mitochondrial membrane where it constitutes about 20% of the total lipid composition. It is essential for the optimal function of numerous enzymes that are involved in mitochondrial energy metabolism. (Wikipedia) Cardiolipin biosynthesis occurs mainly in the mitochondria, but there also exists an alternative synthesis route for CDP-diacylglycerol that takes place in the endoplasmic reticulum. This second route may supplement this pathway. All membrane-localized enzymes are coloured dark green in the image. First, dihydroxyacetone phosphate (or glycerone phosphate) from glycolysis is used by the cytosolic enzyme glycerol-3-phosphate dehydrogenase [NAD(+)] to synthesize sn-glycerol 3-phosphate. Second, the mitochondrial outer membrane enzyme glycerol-3-phosphate acyltransferase esterifies an acyl-group to the sn-1 position of sn-glycerol 3-phosphate to form 1-acyl-sn-glycerol 3-phosphate (lysophosphatidic acid or LPA). Third, the enzyme 1-acyl-sn-glycerol-3-phosphate acyltransferase converts LPA into phosphatidic acid (PA or 1,2-diacyl-sn-glycerol 3-phosphate) by esterifying an acyl-group to the sn-2 position of the glycerol backbone. PA is then transferred to the inner mitochondrial membrane to continue cardiolipin synthesis. Fourth, magnesium-dependent phosphatidate cytidylyltransferase catalyzes the conversion of PA into CDP-diacylglycerol. Fifth, CDP-diacylglycerol--glycerol-3-phosphate 3-phosphatidyltransferase synthesizes phosphatidylglycerophosphate (PGP). Sixth, phosphatidylglycerophosphatase and protein-tyrosine phosphatase dephosphorylates PGP to form phosphatidylglycerol (PG). Last, cardiolipin synthase catalyzes the synthesis of cardiolipin by transferring a phosphatidyl group from a second CDP-diacylglycerol to PG. It requires a divalent metal cation cofactor. Newly synthesized cardiolipins undergo remodeling, a process carried out by the enzyme tafazzin. A mutated tafazzin gene disrupts this post-synthetic remodeling and causes Barth syndrome (BTHS), an X-linked human disease (PMID: 16973164). BTHS patients seem to lack acyl specificity and consequently, many potential cardiolipin species can exist (PMID: 16226238).

## Reactions and transport
1. NADH + Dihydroxyacetone phosphate + Hydrogen Ion => NAD + Glycerol 3-phosphate; enzyme: Glycerol-3-phosphate dehydrogenase [NAD(+)], cytoplasmic (GPD1)
2. Isotridecanoyl-CoA + Glycerol 3-phosphate => Coenzyme A + LPA(i-13:0/0:0); enzyme: Glycerol-3-phosphate acyltransferase 1, mitochondrial (GPAM)
3. Anteisotridecanoyl-CoA + LPA(i-13:0/0:0) => Coenzyme A + PA(i-13:0/a-13:0); enzyme: 1-acyl-sn-glycerol-3-phosphate acyltransferase epsilon (AGPAT5)
4. Cytidine triphosphate + PA(i-13:0/a-13:0) => CDP-DG(i-13:0/a-13:0) + Pyrophosphate; enzyme: Phosphatidate cytidylyltransferase 2 (CDS2); EC 2.7.7.41
5. CDP-DG(i-13:0/a-13:0) + Glycerol 3-phosphate => Cytidine monophosphate + PGP(i-13:0/a-13:0); enzyme: CDP-diacylglycerol--glycerol-3-phosphate 3-phosphatidyltransferase, mitochondrial (PGS1); EC 2.7.8.5
6. PGP(i-13:0/a-13:0) + Water => PG(i-13:0/a-13:0) + Phosphate; enzyme: Phosphatidylglycerophosphatase and protein-tyrosine phosphatase 1 (PTPMT1)
7. PG(i-13:0/a-13:0) + CDP-DG(i-12:0/i-13:0) => Cytidine monophosphate + CL(i-13:0/a-13:0/i-12:0/i-13:0); enzyme: Cardiolipin synthase (CRLS1)

## Linked pathways
Glycolysis via Dihydroxyacetone phosphate

## Proteins
Phosphatidate cytidylyltransferase 2 (CDS2, O95674); Cardiolipin synthase (CRLS1, Q9UJA2); CDP-diacylglycerol--glycerol-3-phosphate 3-phosphatidyltransferase, mitochondrial (PGS1, Q32NB8); Glycerol-3-phosphate acyltransferase 1, mitochondrial (GPAM, Q9HCL2); Glycerol-3-phosphate dehydrogenase [NAD(+)], cytoplasmic (GPD1, P21695); Phosphatidylglycerophosphatase and protein-tyrosine phosphatase 1 (PTPMT1, Q8WUK0); 1-acyl-sn-glycerol-3-phosphate acyltransferase epsilon (AGPAT5, Q9NUQ2)

## Metabolites
Anteisotridecanoyl-CoA; CDP-DG(i-12:0/i-13:0); CDP-DG(i-13:0/a-13:0); CL(i-13:0/a-13:0/i-12:0/i-13:0); Coenzyme A; Cytidine monophosphate; Cytidine triphosphate; Dihydroxyacetone phosphate; Glycerol 3-phosphate; Hydrogen Ion; Isotridecanoyl-CoA; LPA(i-13:0/0:0); NAD; NADH; PA(i-13:0/a-13:0); PG(i-13:0/a-13:0); PGP(i-13:0/a-13:0); Phosphate; Pyrophosphate; Water

## References
PMID 16678169, PMID 21173190, PMID 22409430, PMID 18238778, PMID 16460752, PMID 24549054, PMID 7772607, PMID 14702039, PMID 17974005